# Biosynthesis of secondary metabolites - Mycoplasma nasistruthionis
KEGG pathway mnh01110
Organism: Mycoplasma nasistruthionis (Prokaryotes > Bacteria > Mycoplasmatota > Mycoplasma)
Projected from a reference pathway through KEGG orthologs, so not all of it need apply to this organism.
Class: Pathway map

Reactions:
* Glycine <=> L-Serine. 5,10-Methylenetetrahydrofolate + Glycine + H2O <=> Tetrahydrofolate + L-Serine (R00945, EC 2.1.2.1). Catalysed by glycine hydroxymethyltransferase: FG904_00925.
* 5-Amino-6-(5'-phospho-D-ribitylamino)uracil <=> 5-Amino-6-(1-D-ribitylamino)uracil. 5-Amino-6-(5'-phospho-D-ribitylamino)uracil + H2O <=> 5-Amino-6-(1-D-ribitylamino)uracil + Orthophosphate (R07280, EC 3.1.3.104). Catalysed by 5-amino-6-(5-phospho-D-ribitylamino)uracil phosphatase: FG904_02525.
* Riboflavin <=> FMN. ATP + Riboflavin <=> ADP + FMN (R00549, EC 2.7.1.26). Catalysed by riboflavin kinase / FMN adenylyltransferase: FG904_01895.
* FMN <=> FAD. ATP + FMN <=> Diphosphate + FAD (R00161, EC 2.7.7.2). Catalysed by riboflavin kinase / FMN adenylyltransferase: FG904_01895.
* Anthraniloyl-CoA <=> 2-Methylquinolin-4-ol. Anthraniloyl-CoA + 2 Malonyl-CoA <=> 2-Methylquinolin-4-ol + 3 CO2 + 3 CoA (R12049, EC 2.3.1.-). Catalysed by acyl carrier protein: FG904_02230.
* L-Methionine <=> S-Adenosyl-L-methionine. Orthophosphate + Diphosphate + S-Adenosyl-L-methionine <=> ATP + L-Methionine + H2O (R00177, EC 2.5.1.6). Catalysed by S-adenosylmethionine synthetase: FG904_01150.
* Pyruvate <=> Phosphoenolpyruvate. ATP + Pyruvate <=> ADP + Phosphoenolpyruvate (R00200, EC 2.7.1.40). Catalysed by pyruvate kinase: pyk (FG904_02365).
* 3-Phospho-D-glycerate <=> 3-Phospho-D-glyceroyl phosphate. ATP + 3-Phospho-D-glycerate <=> ADP + 3-Phospho-D-glyceroyl phosphate (R01512, EC 2.7.2.3). Catalysed by phosphoglycerate kinase: FG904_00310.
* 2-Phospho-D-glycerate <=> Phosphoenolpyruvate. 2-Phospho-D-glycerate <=> Phosphoenolpyruvate + H2O (R00658, EC 4.2.1.11). Catalysed by enolase 1/2/3: FG904_02450.
* 2-Phospho-D-glycerate <=> 3-Phospho-D-glycerate (R01518, EC 5.4.2.12). Catalysed by 2,3-bisphosphoglycerate-independent phosphoglycerate mutase: FG904_01970.
* Phosphatidate <=> CDP-diacylglycerol. CTP + Phosphatidate <=> Diphosphate + CDP-diacylglycerol (R01799, EC 2.7.7.41). Catalysed by phosphatidate cytidylyltransferase: FG904_02825.
* Phosphatidate <=> 1-Acyl-sn-glycerol 3-phosphate. Phosphatidate + CoA <=> 1-Acyl-sn-glycerol 3-phosphate + Acyl-CoA (R02241, EC 2.3.1.51). Catalysed by 1-acyl-sn-glycerol-3-phosphate acyltransferase: FG904_01375.
* sn-Glycerol 3-phosphate <=> Glycerone phosphate. sn-Glycerol 3-phosphate + NAD+ <=> Glycerone phosphate + NADH + H+ (R00842, EC 1.1.1.94). Catalysed by glycerol-3-phosphate dehydrogenase (NAD(P)+): FG904_02220.
* sn-Glycerol 3-phosphate <=> Glycerone phosphate. sn-Glycerol 3-phosphate + NADP+ <=> Glycerone phosphate + NADPH + H+ (R00844, EC 1.1.1.94). Catalysed by glycerol-3-phosphate dehydrogenase (NAD(P)+): FG904_02220.
* D-Glyceraldehyde 3-phosphate <=> Glycerone phosphate (R01015, EC 5.3.1.1). Catalysed by triosephosphate isomerase (TIM): FG904_00670.
* D-Ribose 5-phosphate <=> 5-Phospho-alpha-D-ribose 1-diphosphate. ATP + D-Ribose 5-phosphate <=> AMP + 5-Phospho-alpha-D-ribose 1-diphosphate (R01049, EC 2.7.6.1). Catalysed by ribose-phosphate pyrophosphokinase: FG904_02445.
* D-Ribose 5-phosphate <=> D-Ribulose 5-phosphate (R01056, EC 5.3.1.6). Catalysed by ribose 5-phosphate isomerase B: FG904_01270.
* alpha-D-Glucose 6-phosphate <=> beta-D-Glucose 6-phosphate (R02739, EC 5.3.1.9). Catalysed by glucose-6-phosphate isomerase: FG904_00980, FG904_01310.
* alpha-D-Glucose 6-phosphate <=> beta-D-Fructose 6-phosphate (R02740, EC 5.3.1.9). Catalysed by glucose-6-phosphate isomerase: FG904_00980, FG904_01310.
* alpha-D-Glucose 6-phosphate <=> D-Fructose 6-phosphate (R13199, EC 5.3.1.9). Catalysed by glucose-6-phosphate isomerase: FG904_00980, FG904_01310.
* D-Glucose 6-phosphate <=> D-Fructose 6-phosphate (R00771, EC 5.3.1.9). Catalysed by glucose-6-phosphate isomerase: FG904_00980, FG904_01310.
* AMP <=> ADP. ATP + AMP <=> 2 ADP (R00127, EC 2.7.4.3). Catalysed by adenylate kinase: FG904_02420.
* Xanthosine 5'-phosphate <=> Xanthine. Xanthosine 5'-phosphate + Diphosphate <=> Xanthine + 5-Phospho-alpha-D-ribose 1-diphosphate (R02142, EC 2.4.2.8). Catalysed by hypoxanthine phosphoribosyltransferase: hpt (FG904_02175).
* Xanthosine <=> Xanthine. Xanthosine + Orthophosphate <=> Xanthine + alpha-D-Ribose 1-phosphate (R02297, EC 2.4.2.1). Catalysed by purine-nucleoside phosphorylase: deoD (FG904_03260).
* L-Asparagine <=> L-Aspartate. ATP + L-Aspartate + Ammonia <=> AMP + Diphosphate + L-Asparagine (R00483, EC 6.3.1.1). Catalysed by aspartate--ammonia ligase: FG904_00030.
* Apo-[acyl-carrier protein] <=> Acyl-carrier protein. CoA + Apo-[acyl-carrier protein] <=> Adenosine 3',5'-bisphosphate + Acyl-carrier protein (R01625, EC 2.7.8.7). Catalysed by holo-[acyl-carrier protein] synthase: FG904_01380.

Other genes on the map:
* plsX (FG904_01870): phosphate acyltransferase PlsX [K03621; EC 2.3.1.274]
